AGORA 1.03 Microbacterium oleivorans NBRC 103075: Fatty acid synthesis
Organism: Microbacterium oleivorans NBRC 103075
131 reactions and 17 genes.

1. enoyl-[acyl-carrier-protein] reductase (NADPH) (n-C10:0) (EAR100y), EC 2.3.1.86
   H+ + NADPH + trans-Dec-2-enoyl-[acyl-carrier protein] → Decanoyl-ACP (n-C10:0ACP) + NADP+  (cytosol)
   Genes: g.241914.CDS.642

2. 3-oxoacyl-[acyl-carrier-protein] synthase (n-C12:0) (3OAS120), EC 2.3.1.86
   Decanoyl-ACP (n-C10:0ACP) + H+ + Malonyl-[acyl-carrier protein] → 3-Oxododecanoyl-[acyl-carrier protein] + acyl carrier protein + CO2  (cytosol)
   Genes: g.241914.CDS.84 and g.241914.CDS.27

3. 3-oxoacyl-[acyl-carrier-protein] reductase (n-C12:0) (3OAR120), EC 1.1.1.100, 2.3.1.-, 2.3.1.85
   3-Oxododecanoyl-[acyl-carrier protein] + H+ + NADPH ⇌ (R)-3-Hydroxydodecanoyl-[acyl-carrier protein] + NADP+  (cytosol)
   Genes: g.241914.CDS.961 or g.241914.CDS.207 or g.241914.CDS.2713 or g.241914.CDS.511 or g.241914.CDS.1575 or g.241914.CDS.790

4. acyl-[acyl-carrier-protein] synthetase  (n-C12:0) (AACPS7), EC 6.2.1.
   acyl carrier protein + ATP + laurate → AMP + Dodecanoyl-ACP (n-C12:0ACP) + Diphosphate  (cytosol)

5. 3-oxoacyl-[acyl-carrier-protein] synthase (n-C14:0) (3OAS140), EC 2.3.1.86
   Dodecanoyl-ACP (n-C12:0ACP) + H+ + Malonyl-[acyl-carrier protein] → 3-Oxotetradecanoyl-[acyl-carrier protein] + acyl carrier protein + CO2  (cytosol)
   Genes: g.241914.CDS.27 and g.241914.CDS.84

6. 3-oxoacyl-[acyl-carrier-protein] reductase (n-C14:0) (3OAR140), EC 1.1.1.100, 2.3.1.-, 2.3.1.85
   3-Oxotetradecanoyl-[acyl-carrier protein] + H+ + NADPH ⇌ (R)-3-Hydroxytetradecanoyl-[acyl-carrier protein] + NADP+  (cytosol)
   Genes: g.241914.CDS.511 or g.241914.CDS.2713 or g.241914.CDS.961 or g.241914.CDS.207 or g.241914.CDS.790 or g.241914.CDS.1575

7. Fatty-acyl-ACP synthase (n-C14:0ACP), reversed (FAS140ACPrev)
   acyl carrier protein + CO2 + H2O + Myristoyl-ACP (n-C14:0ACP) + 2 NADP+ → Dodecanoyl-ACP (n-C12:0ACP) + 3 H+ + Malonyl-[acyl-carrier protein] + 2 NADPH  (cytosol)
   Genes: unknown gene

8. 3-oxoacyl-[acyl-carrier-protein] synthase (n-C10:0) (3OAS100), EC 2.3.1.86
   H+ + Malonyl-[acyl-carrier protein] + Octanoyl-ACP (n-C8:0ACP) → 3-Oxodecanoyl-[acyl-carrier protein] + acyl carrier protein + CO2  (cytosol)
   Genes: g.241914.CDS.27 and g.241914.CDS.84

9. 3-oxoacyl-[acyl-carrier-protein] reductase (n-C10:0) (3OAR100), EC 1.1.1.100, 2.3.1.-, 2.3.1.85
   3-Oxodecanoyl-[acyl-carrier protein] + H+ + NADPH ⇌ (R)-3-Hydroxydecanoyl-[acyl-carrier protein] + NADP+  (cytosol)
   Genes: g.241914.CDS.961 or g.241914.CDS.207 or g.241914.CDS.2713 or g.241914.CDS.511 or g.241914.CDS.1575 or g.241914.CDS.790

10. 10-methyl-undecanoyl-ACPmalonyl-[acyl-carrier-protein] C-acyltransferase (decarboxylating) (3OAS10M11)
   10-methyl-undecanoyl-ACP + H+ + Malonyl-[acyl-carrier protein] → 12-methyl-3-oxo-tridecanoyl-ACP + acyl carrier protein + CO2  (cytosol)
   Genes: g.241914.CDS.27 and g.241914.CDS.84

11. 12-methyl-3-oxo-tridecanoyl-ACPNADP+ oxidoreductase (3OAR12M13)
   12-methyl-3-oxo-tridecanoyl-ACP + H+ + NADPH ⇌ 12-methyl-3-hydroxy-tridecanoyl-ACP + NADP+  (cytosol)
   Genes: g.241914.CDS.961 or g.241914.CDS.207 or g.241914.CDS.2713 or g.241914.CDS.511 or g.241914.CDS.1575 or g.241914.CDS.790

12. 10-methyl-dodecanoyl-ACPmalonyl-[acyl-carrier-protein] C-acyltransferase (decarboxylating) (3OAS10M12)
   10-methyl-dodecanoyl-ACP + H+ + Malonyl-[acyl-carrier protein] → 12-methyl-3-oxo-tetra-decanoyl-ACP + acyl carrier protein + CO2  (cytosol)
   Genes: g.241914.CDS.84 and g.241914.CDS.27

13. 12-methyl-3-oxo-tetra-decanoyl-ACPNADP+ oxidoreductase (3OAR12M14)
   12-methyl-3-oxo-tetra-decanoyl-ACP + H+ + NADPH ⇌ 12-methyl-3-hydroxy-tetra-decanoyl-ACP + NADP+  (cytosol)
   Genes: g.241914.CDS.1575 or g.241914.CDS.790 or g.241914.CDS.511 or g.241914.CDS.961 or g.241914.CDS.207 or g.241914.CDS.2713

14. 12-methyl-3-hydroxy-tetra-decanoyl-ACP hydro-lyase (3HAD12M14)
   12-methyl-3-hydroxy-tetra-decanoyl-ACP → 12-methyl-trans-tetra-dec-2-enoyl-ACP + H2O  (cytosol)
   Genes: unknown gene

15. 12mtmrs2eACP[c][e]:nad[c]P+ oxidoreductase (A-specific) (EAR12M14)
   12-methyl-trans-tetra-dec-2-enoyl-ACP + H+ + NADPH → 12-methyl-tetra-decanoyl-ACP + NADP+  (cytosol)
   Genes: g.241914.CDS.642

16. 12-methyl-tetra-decanoyl-ACPmalonyl-[acyl-carrier-protein] C-acyltransferase (decarboxylating) (3OAS12M14)
   12-methyl-tetra-decanoyl-ACP + H+ + Malonyl-[acyl-carrier protein] → 14-methyl-3-oxo-hexa-decanoyl-ACP + acyl carrier protein + CO2  (cytosol)
   Genes: g.241914.CDS.27 and g.241914.CDS.84

17. 14-methyl-3-oxo-hexa-decanoyl-ACPNADP+ oxidoreductase (3OAR14M16)
   14-methyl-3-oxo-hexa-decanoyl-ACP + H+ + NADPH ⇌ 14-methyl-3-hydroxy-hexa-decanoyl-ACP + NADP+  (cytosol)
   Genes: g.241914.CDS.511 or g.241914.CDS.2713 or g.241914.CDS.207 or g.241914.CDS.961 or g.241914.CDS.790 or g.241914.CDS.1575

18. 14-methyl-3-hydroxy-hexa-decanoyl-ACP hydro-lyase (3HAD14M16)
   14-methyl-3-hydroxy-hexa-decanoyl-ACP → 14-methyl-trans-hexa-dec-2-enoyl-ACP + H2O  (cytosol)
   Genes: unknown gene

19. 14mtpalm2eACP[c][e]:nad[c]P+ oxidoreductase (A-specific) (EAR14M16)
   14-methyl-trans-hexa-dec-2-enoyl-ACP + H+ + NADPH → 14-methyl-hexa-decanoyl-ACP + NADP+  (cytosol)
   Genes: g.241914.CDS.642

20. 11-methyl-dodecanoyl-ACPmalonyl-[acyl-carrier-protein] C-acyltransferase (decarboxylating) (3OAS11M12)
   11-methyl-dodecanoyl-ACP + H+ + Malonyl-[acyl-carrier protein] → 13-methyl-3-oxo-tetra-decanoyl-ACP + acyl carrier protein + CO2  (cytosol)
   Genes: g.241914.CDS.84 and g.241914.CDS.27

21. 13-methyl-3-oxo-tetra-decanoyl-ACPNADP+ oxidoreductase (3OAR13M14)
   13-methyl-3-oxo-tetra-decanoyl-ACP + H+ + NADPH ⇌ 13-methyl-3-hydroxy-tetra-decanoyl-ACP + NADP+  (cytosol)
   Genes: g.241914.CDS.2713 or g.241914.CDS.207 or g.241914.CDS.961 or g.241914.CDS.511 or g.241914.CDS.790 or g.241914.CDS.1575

22. 13-methyl-3-hydroxy-tetra-decanoyl-ACP hydro-lyase (3HAD13M14)
   13-methyl-3-hydroxy-tetra-decanoyl-ACP → 13-methyl-trans-tetra-dec-2-enoyl-ACP + H2O  (cytosol)
   Genes: unknown gene

23. 13mtmrs2eACP[c][e]:nad[c]P+ oxidoreductase (A-specific) (EAR13M14)
   13-methyl-trans-tetra-dec-2-enoyl-ACP + H+ + NADPH → 13-methyl-tetra-decanoyl-ACP + NADP+  (cytosol)
   Genes: g.241914.CDS.642

24. 13-methyl-tetra-decanoyl-ACPmalonyl-[acyl-carrier-protein] C-acyltransferase (decarboxylating) (3OAS13M14)
   13-methyl-tetra-decanoyl-ACP + H+ + Malonyl-[acyl-carrier protein] → 15-methyl-3-oxo-hexa-decanoyl-ACP + acyl carrier protein + CO2  (cytosol)
   Genes: g.241914.CDS.84 and g.241914.CDS.27

25. 15-methyl-3-oxo-hexa-decanoyl-ACPNADP+ oxidoreductase (3OAR15M16)
   15-methyl-3-oxo-hexa-decanoyl-ACP + H+ + NADPH ⇌ 15-methyl-3-hydroxy-hexa-decanoyl-ACP + NADP+  (cytosol)
   Genes: g.241914.CDS.790 or g.241914.CDS.1575 or g.241914.CDS.2713 or g.241914.CDS.961 or g.241914.CDS.207 or g.241914.CDS.511

26. 15-methyl-3-hydroxy-hexa-decanoyl-ACP hydro-lyase (3HAD15M16)
   15-methyl-3-hydroxy-hexa-decanoyl-ACP → 15-methyl-trans-hexa-dec-2-enoyl-ACP + H2O  (cytosol)
   Genes: unknown gene

27. 15mtpalm2eACP[c][e]:nad[c]P+ oxidoreductase (A-specific) (EAR15M16)
   15-methyl-trans-hexa-dec-2-enoyl-ACP + H+ + NADPH → 15-methyl-hexa-decanoyl-ACP + NADP+  (cytosol)
   Genes: g.241914.CDS.642

28. 3-oxoacyl-[acyl-carrier-protein] synthase (n-C12:1) (3OAS121), EC 2.3.1.41
   cis-dec-3-enoyl-[acyl-carrier protein] (n-C10:1) + H+ + Malonyl-[acyl-carrier protein] → 3-oxo-cis-dodec-5-enoyl-[acyl-carrier protein] + acyl carrier protein + CO2  (cytosol)

29. 12-methyl-tridecanoyl-ACPmalonyl-[acyl-carrier-protein] C-acyltransferase (decarboxylating) (3OAS12M13)
   12-methyl-tridecanoyl-ACP + H+ + Malonyl-[acyl-carrier protein] → 14-methyl-3-oxo-pentadecanoyl-ACP + acyl carrier protein + CO2  (cytosol)
   Genes: g.241914.CDS.27 and g.241914.CDS.84

30. 14-methyl-3-oxo-pentadecanoyl-ACPNADP+ oxidoreductase (3OAR14M15)
   14-methyl-3-oxo-pentadecanoyl-ACP + H+ + NADPH ⇌ 14-methyl-3-hydroxy-pentadecanoyl-ACP + NADP+  (cytosol)
   Genes: g.241914.CDS.2713 or g.241914.CDS.961 or g.241914.CDS.207 or g.241914.CDS.511 or g.241914.CDS.790 or g.241914.CDS.1575

31. 3-oxoacyl-[acyl-carrier-protein] synthase (n-C14:1) (3OAS141), EC 2.3.1.41
   cis-dodec-5-enoyl-[acyl-carrier protein] (n-C12:1) + H+ + Malonyl-[acyl-carrier protein] → 3-oxo-cis-myristol-7-eoyl-[acyl-carrier protein] + acyl carrier protein + CO2  (cytosol)

32. 3-oxoacyl-[acyl-carrier-protein] synthase (n-C16:0) (3OAS160), EC 2.3.1.86
   H+ + Malonyl-[acyl-carrier protein] + Myristoyl-ACP (n-C14:0ACP) → 3-Oxohexadecanoyl-[acyl-carrier protein] + acyl carrier protein + CO2  (cytosol)
   Genes: g.241914.CDS.27 and g.241914.CDS.84

33. 3-oxoacyl-[acyl-carrier-protein] reductase (n-C16:0) (3OAR160), EC 1.1.1.100, 2.3.1.-, 2.3.1.85
   3-Oxohexadecanoyl-[acyl-carrier protein] + H+ + NADPH ⇌ R-3-hydroxypalmitoyl-[acyl-carrier protein] + NADP+  (cytosol)
   Genes: g.241914.CDS.207 or g.241914.CDS.961 or g.241914.CDS.2713 or g.241914.CDS.511 or g.241914.CDS.1575 or g.241914.CDS.790

34. 3-oxoacyl-[acyl-carrier-protein] synthase (n-C16:1) (3OAS161), EC 2.3.1.41
   H+ + Malonyl-[acyl-carrier protein] + cis-tetradec-7-enoyl-[acyl-carrier protein] (n-C14:1) → 3-oxo-cis-palm-9-eoyl-[acyl-carrier protein] + acyl carrier protein + CO2  (cytosol)

35. 3-oxoacyl-[acyl-carrier-protein] synthase (n-C18:0) (3OAS180), EC 2.3.1.41
   H+ + Malonyl-[acyl-carrier protein] + Palmitoyl-ACP (n-C16:0ACP) → 3-Oxooctadecanoyl-[acyl-carrier protein] + acyl carrier protein + CO2  (cytosol)
   Genes: g.241914.CDS.27 and g.241914.CDS.84

36. 3-oxoacyl-[acyl-carrier-protein] reductase (n-C18:0) (3OAR180), EC 1.1.1.100
   3-Oxooctadecanoyl-[acyl-carrier protein] + H+ + NADPH ⇌ (R)-3-Hydroxyoctadecanoyl-[acyl-carrier protein] + NADP+  (cytosol)
   Genes: g.241914.CDS.511 or g.241914.CDS.2713 or g.241914.CDS.961 or g.241914.CDS.207 or g.241914.CDS.790 or g.241914.CDS.1575

37. 3-oxoacyl-[acyl-carrier-protein] synthase (n-C18:1) (3OAS181), EC 2.3.1.179
   H+ + cis-hexadec-9-enoyl-[acyl-carrier protein] (n-C16:1) + Malonyl-[acyl-carrier protein] → 3-oxo-cis-vacc-11-enoyl-[acyl-carrier protein] + acyl carrier protein + CO2  (cytosol)

38. 2-methylpropionyl-ACPmalonyl-[acyl-carrier-protein] C-acyltransferase (decarboxylating) (3OAS2M3)
   2-methylpropionyl-ACP,isobutyryl-ACP + H+ + Malonyl-[acyl-carrier protein] → 4-methyl-3-oxo-pentanoyl-ACP + acyl carrier protein + CO2  (cytosol)
   Genes: g.241914.CDS.27 and g.241914.CDS.84

39. 4-methyl-3-oxo-pentanoyl-ACPNADP+ oxidoreductase (3OAR4M5)
   4-methyl-3-oxo-pentanoyl-ACP + H+ + NADPH ⇌ 4-methyl-3-hydroxy-pentanoyl-ACP + NADP+  (cytosol)
   Genes: g.241914.CDS.511 or g.241914.CDS.961 or g.241914.CDS.207 or g.241914.CDS.2713 or g.241914.CDS.1575 or g.241914.CDS.790

40. 3-methylbutanoyl-ACPmalonyl-[acyl-carrier-protein] C-acyltransferase (decarboxylating) (3OAS3M4)
   3-methylbutanoyl-ACP,isovaleryl-ACP + H+ + Malonyl-[acyl-carrier protein] → 5-methyl-3-oxo-hexanoyl-ACP + acyl carrier protein + CO2  (cytosol)
   Genes: g.241914.CDS.27 and g.241914.CDS.84

41. 5-methyl-3-oxo-hexanoyl-ACPNADP+ oxidoreductase (3OAR5M6)
   5-methyl-3-oxo-hexanoyl-ACP + H+ + NADPH ⇌ 5-methyl-3-hydroxy-hexanoyl-ACP + NADP+  (cytosol)
   Genes: g.241914.CDS.511 or g.241914.CDS.2713 or g.241914.CDS.961 or g.241914.CDS.207 or g.241914.CDS.790 or g.241914.CDS.1575

42. 5-methyl-3-hydroxy-hexanoyl-ACP hydro-lyase (3HAD5M6)
   5-methyl-3-hydroxy-hexanoyl-ACP → 5-methyl-trans-hex-2-enoyl-ACP + H2O  (cytosol)
   Genes: unknown gene

43. 5mthex2eACP[c][e]:nad[c]P+ oxidoreductase (A-specific) (EAR5M6)
   5-methyl-trans-hex-2-enoyl-ACP + H+ + NADPH → 5-methyl-hexanoyl-ACP + NADP+  (cytosol)
   Genes: g.241914.CDS.642

44. 5-methyl-hexanoyl-ACPmalonyl-[acyl-carrier-protein] C-acyltransferase (decarboxylating) (3OAS5M6)
   5-methyl-hexanoyl-ACP + H+ + Malonyl-[acyl-carrier protein] → 7-methyl-3-oxo-octanoyl-ACP + acyl carrier protein + CO2  (cytosol)
   Genes: g.241914.CDS.27 and g.241914.CDS.84

45. 7-methyl-3-oxo-octanoyl-ACPNADP+ oxidoreductase (3OAR7M8)
   7-methyl-3-oxo-octanoyl-ACP + H+ + NADPH ⇌ 7-methyl-3-hydroxy-octanoyl-ACP + NADP+  (cytosol)
   Genes: g.241914.CDS.961 or g.241914.CDS.207 or g.241914.CDS.2713 or g.241914.CDS.511 or g.241914.CDS.1575 or g.241914.CDS.790

46. 7-methyl-3-hydroxy-octanoyl-ACP hydro-lyase (3HAD7M8)
   7-methyl-3-hydroxy-octanoyl-ACP → 7-methyl-trans-oct-2-enoyl-ACP + H2O  (cytosol)
   Genes: unknown gene

47. 7mtoct2eACP[c][e]:nad[c]P+ oxidoreductase (A-specific) (EAR7M8)
   7-methyl-trans-oct-2-enoyl-ACP + H+ + NADPH → 7-methyl-octanoyl-ACP + NADP+  (cytosol)
   Genes: g.241914.CDS.642

48. 7-methyl-octanoyl-ACPmalonyl-[acyl-carrier-protein] C-acyltransferase (decarboxylating) (3OAS7M8)
   7-methyl-octanoyl-ACP + H+ + Malonyl-[acyl-carrier protein] → 9-methyl-3-oxo-decanoyl-ACP + acyl carrier protein + CO2  (cytosol)
   Genes: g.241914.CDS.27 and g.241914.CDS.84

49. 9-methyl-3-oxo-decanoyl-ACPNADP+ oxidoreductase (3OAR9M10)
   9-methyl-3-oxo-decanoyl-ACP + H+ + NADPH ⇌ 9-methyl-3-hydroxy-decanoyl-ACP + NADP+  (cytosol)
   Genes: g.241914.CDS.511 or g.241914.CDS.2713 or g.241914.CDS.207 or g.241914.CDS.961 or g.241914.CDS.790 or g.241914.CDS.1575

50. 9-methyl-3-hydroxy-decanoyl-ACP hydro-lyase (3HAD9M10)
   9-methyl-3-hydroxy-decanoyl-ACP → 9-methyl-trans-dec-2-enoyl-ACP + H2O  (cytosol)
   Genes: unknown gene

51. 9mtdec2eACP[c][e]:nad[c]P+ oxidoreductase (A-specific (EAR9M10)
   9-methyl-trans-dec-2-enoyl-ACP + H+ + NADPH → 9-methyl-decanoyl-ACP + NADP+  (cytosol)
   Genes: g.241914.CDS.642

52. 9-methyl-decanoyl-ACPmalonyl-[acyl-carrier-protein] C-acyltransferase (decarboxylating) (3OAS9M10)
   9-methyl-decanoyl-ACP + H+ + Malonyl-[acyl-carrier protein] → 11-methyl-3-oxo-dodecanoyl-ACP + acyl carrier protein + CO2  (cytosol)
   Genes: g.241914.CDS.84 and g.241914.CDS.27

53. 11-methyl-3-oxo-dodecanoyl-ACPNADP+ oxidoreductase (3OAR11M12)
   11-methyl-3-oxo-dodecanoyl-ACP + H+ + NADPH ⇌ 11-methyl-3-hydroxy-dodecanoyl-ACP + NADP+  (cytosol)
   Genes: g.241914.CDS.790 or g.241914.CDS.1575 or g.241914.CDS.2713 or g.241914.CDS.961 or g.241914.CDS.207 or g.241914.CDS.511

54. 11-methyl-3-hydroxy-dodecanoyl-ACP hydro-lyase (3HAD11M12)
   11-methyl-3-hydroxy-dodecanoyl-ACP → 11-methyl-trans-dodec-2-enoyl-ACP + H2O  (cytosol)
   Genes: unknown gene

55. 11mtddec2eACP[c][e]:nad[c]P+ oxidoreductase (A-specific) (EAR11M12)
   11-methyl-trans-dodec-2-enoyl-ACP + H+ + NADPH → 11-methyl-dodecanoyl-ACP + NADP+  (cytosol)
   Genes: g.241914.CDS.642

56. 4-methyl-3-oxo-hexanoyl-ACPmalonyl-[acyl-carrier-protein] C-acyltransferase (decarboxylating) (3OAS4M3O6)
   2-methylbutanoyl-ACP,2-methylbutyryl-ACP + H+ + Malonyl-[acyl-carrier protein] → 4-methyl-3-oxo-hexanoyl-ACP + acyl carrier protein + CO2  (cytosol)
   Genes: g.241914.CDS.84 and g.241914.CDS.27

57. 4-methyl-3-oxo-hexanoyl-ACPNADP+ oxidoreductase (3OAR4M6)
   4-methyl-3-oxo-hexanoyl-ACP + H+ + NADPH ⇌ 4-methyl-3-hydroxy-hexanoyl-ACP + NADP+  (cytosol)
   Genes: g.241914.CDS.790 or g.241914.CDS.1575 or g.241914.CDS.511 or g.241914.CDS.2713 or g.241914.CDS.961 or g.241914.CDS.207

58. 4-methyl-3-hydroxy-hexanoyl-ACP hydro-lyase (3HAD4M6)
   4-methyl-3-hydroxy-hexanoyl-ACP → 4-methyl-trans-hex-2-enoyl-ACP + H2O  (cytosol)
   Genes: unknown gene

59. 4mthex2eACP[c][e]:nad[c]P+ oxidoreductase (A-specific) (EAR4M6)
   4-methyl-trans-hex-2-enoyl-ACP + H+ + NADPH → 4-methyl-hexanoyl-ACP + NADP+  (cytosol)
   Genes: g.241914.CDS.642

60. 4-methyl-hexanoyl-ACPmalonyl-[acyl-carrier-protein] C-acyltransferase (decarboxylating) (3OAS4M6)
   4-methyl-hexanoyl-ACP + H+ + Malonyl-[acyl-carrier protein] → 6-methyl-3-oxo-octanoyl-ACP + acyl carrier protein + CO2  (cytosol)
   Genes: g.241914.CDS.27 and g.241914.CDS.84

61. 6-methyl-3-oxo-octanoyl-ACPNADP+ oxidoreductase (3OAR6M8)
   6-methyl-3-oxo-octanoyl-ACP + H+ + NADPH ⇌ 6-methyl-3-hydroxy-octanoyl-ACP + NADP+  (cytosol)
   Genes: g.241914.CDS.511 or g.241914.CDS.2713 or g.241914.CDS.961 or g.241914.CDS.207 or g.241914.CDS.790 or g.241914.CDS.1575

62. 6-methyl-3-hydroxy-octanoyl-ACP hydro-lyase (3HAD6M8)
   6-methyl-3-hydroxy-octanoyl-ACP → 6-methyl-trans-oct-2-enoyl-ACP + H2O  (cytosol)
   Genes: unknown gene

63. 6mtoct2eACP[c][e]:nad[c]P+ oxidoreductase (A-specific) (EAR6M8)
   6-methyl-trans-oct-2-enoyl-ACP + H+ + NADPH → 6-methyl-octanoyl-ACP + NADP+  (cytosol)
   Genes: g.241914.CDS.642

64. 6-methyl-octanoyl-ACPmalonyl-[acyl-carrier-protein] C-acyltransferase (decarboxylating) (3OAS6M8)
   6-methyl-octanoyl-ACP + H+ + Malonyl-[acyl-carrier protein] → 8-methyl-3-oxo-decanoyl-ACP + acyl carrier protein + CO2  (cytosol)
   Genes: g.241914.CDS.84 and g.241914.CDS.27

65. 8-methyl-3-oxo-decanoyl-ACPNADP+ oxidoreductase (3OAR8M10)
   8-methyl-3-oxo-decanoyl-ACP + H+ + NADPH ⇌ 8-methyl-3-hydroxy-decanoyl-ACP + NADP+  (cytosol)
   Genes: g.241914.CDS.790 or g.241914.CDS.1575 or g.241914.CDS.2713 or g.241914.CDS.207 or g.241914.CDS.961 or g.241914.CDS.511

66. 8-methyl-3-hydroxy-decanoyl-ACP hydro-lyase (3HAD8M10)
   8-methyl-3-hydroxy-decanoyl-ACP → 8-methyl-trans-dec-2-enoyl-ACP + H2O  (cytosol)
   Genes: unknown gene

67. 8mtdec2eACP[c][e]:nad[c]P+ oxidoreductase (A-specific) (EAR8M10)
   8-methyl-trans-dec-2-enoyl-ACP + H+ + NADPH → 8-methyl-decanoyl-ACP + NADP+  (cytosol)
   Genes: g.241914.CDS.642

68. 8-methyl-decanoyl-ACPmalonyl-[acyl-carrier-protein] C-acyltransferase (decarboxylating) (3OAS8M10)
   8-methyl-decanoyl-ACP + H+ + Malonyl-[acyl-carrier protein] → 10-methyl-3-oxo-dodecanoyl-ACP + acyl carrier protein + CO2  (cytosol)
   Genes: g.241914.CDS.84 and g.241914.CDS.27

69. 10-methyl-3-oxo-dodecanoyl-ACPNADP+ oxidoreductase (3OAR10M12)
   10-methyl-3-oxo-dodecanoyl-ACP + H+ + NADPH ⇌ 10-methyl-3-hydroxy-dodecanoyl-ACP + NADP+  (cytosol)
   Genes: g.241914.CDS.511 or g.241914.CDS.2713 or g.241914.CDS.961 or g.241914.CDS.207 or g.241914.CDS.790 or g.241914.CDS.1575

70. 10-methyl-3-hydroxy-dodecanoyl-ACP hydro-lyase (3HAD10M12)
   10-methyl-3-hydroxy-dodecanoyl-ACP → 10-methyl-trans-dodec-2-enoyl-ACP + H2O  (cytosol)
   Genes: unknown gene

71. 10mtddec2eACP[c][e]:nad[c]P+ oxidoreductase (A-specific) (EAR10M12)
   10-methyl-trans-dodec-2-enoyl-ACP + H+ + NADPH → 10-methyl-dodecanoyl-ACP + NADP+  (cytosol)
   Genes: g.241914.CDS.642

72. 4-methyl-pentanoyl-ACPmalonyl-[acyl-carrier-protein] C-acyltransferase (decarboxylating) (3OAS4M5)
   4-methyl-pentanoyl-ACP + H+ + Malonyl-[acyl-carrier protein] → 6-methyl-3-oxo-heptanoyl-ACP + acyl carrier protein + CO2  (cytosol)
   Genes: g.241914.CDS.27 and g.241914.CDS.84

73. 6-methyl-3-oxo-heptanoyl-ACPNADP+ oxidoreductase (3OAR6M7)
   6-methyl-3-oxo-heptanoyl-ACP + H+ + NADPH ⇌ 6-methyl-3-hydroxy-heptanoyl-ACP + NADP+  (cytosol)
   Genes: g.241914.CDS.790 or g.241914.CDS.1575 or g.241914.CDS.2713 or g.241914.CDS.207 or g.241914.CDS.961 or g.241914.CDS.511

74. 3-oxoacyl-[acyl-carrier-protein] synthase (n-C6:0) (3OAS60), EC 2.3.1.86
   Butyryl-ACP (n-C4:0ACP) + H+ + Malonyl-[acyl-carrier protein] → 3-Oxohexanoyl-[acyl-carrier protein] + acyl carrier protein + CO2  (cytosol)
   Genes: g.241914.CDS.27 and g.241914.CDS.84

75. 3-oxoacyl-[acyl-carrier-protein] reductase (n-C6:0) (3OAR60), EC 1.1.1.100, 2.3.1.-, 2.3.1.85
   3-Oxohexanoyl-[acyl-carrier protein] + H+ + NADPH ⇌ (R)-3-Hydroxyhexanoyl-[acyl-carrier protein] + NADP+  (cytosol)
   Genes: g.241914.CDS.1575 or g.241914.CDS.790 or g.241914.CDS.207 or g.241914.CDS.961 or g.241914.CDS.2713 or g.241914.CDS.511

76. 6-methyl-heptanoyl-ACPmalonyl-[acyl-carrier-protein] C-acyltransferase (decarboxylating) (3OAS6M7)
   6-methyl-heptanoyl-ACP + H+ + Malonyl-[acyl-carrier protein] → 8-methyl-3-oxo-nonanoyl-ACP + acyl carrier protein + CO2  (cytosol)
   Genes: g.241914.CDS.27 and g.241914.CDS.84

77. 8-methyl-3-oxo-nonanoyl-ACPNADP+ oxidoreductase (3OAR8M9)
   8-methyl-3-oxo-nonanoyl-ACP + H+ + NADPH ⇌ 8-methyl-3-hydroxy-nonanoyl-ACP + NADP+  (cytosol)
   Genes: g.241914.CDS.1575 or g.241914.CDS.790 or g.241914.CDS.207 or g.241914.CDS.961 or g.241914.CDS.2713 or g.241914.CDS.511

78. 3-oxoacyl-[acyl-carrier-protein] synthase (n-C8:0) (3OAS80), EC 2.3.1.86
   H+ + Hexanoyl-ACP (n-C6:0ACP) + Malonyl-[acyl-carrier protein] → 3-Oxooctanoyl-[acyl-carrier protein] + acyl carrier protein + CO2  (cytosol)
   Genes: g.241914.CDS.27 and g.241914.CDS.84

79. 3-oxoacyl-[acyl-carrier-protein] reductase (n-C8:0) (3OAR80), EC 1.1.1.100, 2.3.1.-, 2.3.1.85
   3-Oxooctanoyl-[acyl-carrier protein] + H+ + NADPH ⇌ (R)-3-Hydroxyoctanoyl-[acyl-carrier protein] + NADP+  (cytosol)
   Genes: g.241914.CDS.1575 or g.241914.CDS.790 or g.241914.CDS.511 or g.241914.CDS.207 or g.241914.CDS.961 or g.241914.CDS.2713

80. 8-methyl-nonanoyl-ACPmalonyl-[acyl-carrier-protein] C-acyltransferase (decarboxylating) (3OAS8M9)
   8-methyl-nonanoyl-ACP + H+ + Malonyl-[acyl-carrier protein] → 10-methyl-3-oxo-undecanoyl-ACP + acyl carrier protein + CO2  (cytosol)
   Genes: g.241914.CDS.84 and g.241914.CDS.27

81. 10-methyl-3-oxo-undecanoyl-ACPNADP+ oxidoreductase (3OAR10M11)
   10-methyl-3-oxo-undecanoyl-ACP + H+ + NADPH ⇌ 10-methyl-3-hydroxy-undecanoyl-ACP + NADP+  (cytosol)
   Genes: g.241914.CDS.790 or g.241914.CDS.1575 or g.241914.CDS.511 or g.241914.CDS.2713 or g.241914.CDS.207 or g.241914.CDS.961

82. beta-ketoacyl-ACP synthase (KAS14), EC 2.3.1.-, 2.3.1.179, 2.3.1.180
   Acetyl-ACP + H+ + Malonyl-[acyl-carrier protein] → acyl carrier protein + Acetoacetyl-ACP + CO2  (cytosol)
   Genes: g.241914.CDS.84 and g.241914.CDS.27

83. 3-oxoacyl-[acyl-carrier-protein] reductase (n-C4:0) (3OAR40), EC 1.1.1.100
   Acetoacetyl-ACP + H+ + NADPH ⇌ (3R)-3-Hydroxyacyl-[acyl-carrier protein] + NADP+  (cytosol)
   Genes: g.241914.CDS.790 or g.241914.CDS.1575 or g.241914.CDS.511 or g.241914.CDS.2713 or g.241914.CDS.207 or g.241914.CDS.961

84. 3-hydroxy-palmetoyl-ACP synthesis (KAS_HP)
   2 H+ + Malonyl-[acyl-carrier protein] + Myristoyl-ACP (n-C14:0ACP) + NADPH → R-3-hydroxypalmitoyl-[acyl-carrier protein] + acyl carrier protein + CO2 + NADP+  (cytosol)

85. 10mtundec2eACP[c][e]:nad[c]P+ oxidoreductase (A-specific) (EAR10M11)
   10-methyl-trans-undec-2-enoyl-ACP + H+ + NADPH → 10-methyl-undecanoyl-ACP + NADP+  (cytosol)
   Genes: g.241914.CDS.642

86. enoyl-[acyl-carrier-protein] reductase (NADPH) (n-C12:0) (EAR120y), EC 2.3.1.86
   H+ + NADPH + trans-Dodec-2-enoyl-[acyl-carrier protein] → Dodecanoyl-ACP (n-C12:0ACP) + NADP+  (cytosol)
   Genes: g.241914.CDS.642

87. 12mttritec2eACP[c][e]:nad[c]P+ oxidoreductase (A-specific) (EAR12M13)
   12-methyl-trans-tridec-2-enoyl-ACP + H+ + NADPH → 12-methyl-tridecanoyl-ACP + NADP+  (cytosol)
   Genes: g.241914.CDS.642

88. enoyl-[acyl-carrier-protein] reductase (NADPH) (n-C14:0) (EAR140y), EC 2.3.1.86
   H+ + NADPH + trans-Tetradec-2-enoyl-[acyl-carrier protein] → Myristoyl-ACP (n-C14:0ACP) + NADP+  (cytosol)
   Genes: g.241914.CDS.642

89. 14mtpentdec2eACP[c][e]:nad[c]P+ oxidoreductase (A-specific) (EAR14M15)
   14-methyl-trans-pentadec-2-enoyl-ACP + H+ + NADPH → 14-methyl-pentadecanoyl-ACP + NADP+  (cytosol)
   Genes: g.241914.CDS.642

90. enoyl-[acyl-carrier-protein] reductase (NADPH) (n-C16:0) (EAR160y), EC 1.3.1.10
   H+ + NADPH + trans-Hexadec-2-enoyl-[acyl-carrier protein] → NADP+ + Palmitoyl-ACP (n-C16:0ACP)  (cytosol)
   Genes: g.241914.CDS.642

91. enoyl-[acyl-carrier-protein] reductase (NADPH) (n-C18:0) (EAR180y), EC 1.3.1.10
   H+ + NADPH + trans-octadec-2-enoyl-[acyl-carrier protein] → NADP+ + Octadecanoyl-ACP (n-C18:0ACP)  (cytosol)
   Genes: g.241914.CDS.642

92. enoyl-[acyl-carrier-protein] reductase (NADPH) (n-C4:0) (EAR40y), EC 2.3.1.86
   But-2-enoyl-[acyl-carrier protein] + H+ + NADPH → Butyryl-ACP (n-C4:0ACP) + NADP+  (cytosol)
   Genes: g.241914.CDS.642

93. 4mtpent2eACP[c][e]:nad[c]P+ oxidoreductase (A-specific) (EAR4M5)
   4-methyl-trans-pent-2-enoyl-ACP + H+ + NADPH → 4-methyl-pentanoyl-ACP + NADP+  (cytosol)
   Genes: g.241914.CDS.642

94. enoyl-[acyl-carrier-protein] reductase (NADPH) (n-C6:0) (EAR60y), EC 2.3.1.86
   H+ + NADPH + trans-Hex-2-enoyl-[acyl-carrier protein] → Hexanoyl-ACP (n-C6:0ACP) + NADP+  (cytosol)
   Genes: g.241914.CDS.642

95. 6mthept2eACP[c][e]:nad[c]P+ oxidoreductase (A-specific) (EAR6M7)
   6-methyl-trans-hept-2-enoyl-ACP + H+ + NADPH → 6-methyl-heptanoyl-ACP + NADP+  (cytosol)
   Genes: g.241914.CDS.642

96. enoyl-[acyl-carrier-protein] reductase (NADPH) (n-C8:0) (EAR80y), EC 2.3.1.86
   H+ + NADPH + trans-Oct-2-enoyl-[acyl-carrier protein] → NADP+ + Octanoyl-ACP (n-C8:0ACP)  (cytosol)
   Genes: g.241914.CDS.642

97. 8mtnon2eACP[c][e]:nad[c]P+ oxidoreductase (A-specific) (EAR8M9)
   8-methyl-trans-non-2-enoyl-ACP + H+ + NADPH → 8-methyl-nonanoyl-ACP + NADP+  (cytosol)
   Genes: g.241914.CDS.642

98. 3-hydroxyacyl-CoA dehydratase (3-hydroxyisobutyryl-CoA) (ECOAH12), EC 4.2.1.17
   2-Methylprop-2-enoyl-CoA + H2O → (S)-3-Hydroxyisobutyryl-CoA  (cytosol)
   Genes: g.241914.CDS.1 or g.241914.CDS.459 or g.241914.CDS.458

99. 2-Methylprop-2-enoyl-CoA (2-Methylbut-2-enoyl-CoA) (ECOAH9)
   2-methylcrotonoyl-CoA(4-) + H2O ⇌ (2S,3S)-3-hydroxy-2-methylbutanoyl-CoA(4-)  (cytosol)
   Genes: g.241914.CDS.1 or g.241914.CDS.459 or g.241914.CDS.458

100. 3-hydroxyacyl-CoA dehydrogenase (2-Methylacetoacetyl-CoA) (HACD9), EC 1.1.1.178, 1.1.1.35
   (2S,3S)-3-hydroxy-2-methylbutanoyl-CoA(4-) + NAD+ ⇌ 2-methylacetoacetyl-CoA(4-) + H+ + NADH  (cytosol)
   Genes: (unknown gene and (g.241914.CDS.458 or g.241914.CDS.452)) or (g.241914.CDS.458 or g.241914.CDS.452)

101. fatty-acid--CoA ligase (tetradecanoate) (FACOAL140)
   ATP + CoA + tetradecanoate (n-C14:0) ⇌ AMP + Diphosphate + Tetradecanoyl-CoA (n-C14:0CoA)  (cytosol)
   Genes: g.241914.CDS.1052 or g.241914.CDS.96 or g.241914.CDS.1811

102. fatty-acid--CoA ligase (hexadecanoate) (FACOAL160), EC 6.2.1.3
   ATP + CoA + Hexadecanoate (n-C16:0) ⇌ AMP + Palmitoyl-CoA (n-C16:0CoA) + Diphosphate  (cytosol)
   Genes: g.241914.CDS.1811 or g.241914.CDS.1052 or g.241914.CDS.96

103. Fatty-Acid- Coenzyme A Ligase (Hexadecenoate) (FACOAL161)
   ATP + CoA + Hexadecenoate (n-C16:1) ⇌ AMP + Hexadecenoyl-CoA (n-C16:1CoA) + Diphosphate  (cytosol)
   Genes: g.241914.CDS.1811 or g.241914.CDS.96 or g.241914.CDS.1052

104. fatty-acid--CoA ligase (octadecanoate) (FACOAL180), EC 6.2.1.3
   ATP + CoA + octadecanoate (n-C18:0) ⇌ AMP + Diphosphate + Stearoyl-CoA (n-C18:0CoA)  (cytosol)
   Genes: g.241914.CDS.1052 or g.241914.CDS.96 or g.241914.CDS.1811

105. fatty-acid--CoA ligase (octadecenoate) (FACOAL181)
   ATP + CoA + octadecenoate (n-C18:1) ⇌ AMP + Octadecenoyl-CoA (n-C18:1CoA) + Diphosphate  (cytosol)
   Genes: g.241914.CDS.1811 or g.241914.CDS.1052 or g.241914.CDS.96

106. fatty-acid--CoA ligase (ANTEISO15) (FACOALAI15)
   ATP + CoA + Fatty acid (Anteiso-C15:0) ⇌ fa4coa,Anteiso-C15:0 CoA Anteisopentadecanoyl-CoA + AMP + Diphosphate  (cytosol)
   Genes: g.241914.CDS.1811 or g.241914.CDS.96 or g.241914.CDS.1052

107. fatty-acid--CoA ligase (ANTEISO17) (FACOALAI17)
   ATP + CoA + Fatty acid (Anteiso-C17:0) ⇌ fa12coa,Anteiso-C17:0 CoA Anteisoheptadecanoyl-CoA + AMP + Diphosphate  (cytosol)
   Genes: g.241914.CDS.96 or g.241914.CDS.1052 or g.241914.CDS.1811

108. fatty-acid--CoA ligase (ISO14) (FACOALI14)
   ATP + CoA + Fatty acid (Iso-C14:0) ⇌ AMP + fa1coa,Iso-C14:0 CoA Isotetradecanoyl-CoA + Diphosphate  (cytosol)
   Genes: g.241914.CDS.1811 or g.241914.CDS.96 or g.241914.CDS.1052

109. fatty-acid--CoA ligase (ISO15) (FACOALI15)
   ATP + CoA + Fatty acid (Iso-C15:0) ⇌ AMP + fa3coa,Iso-C15:0 CoA Isopentadecanoyl-CoA + Diphosphate  (cytosol)
   Genes: g.241914.CDS.1811 or g.241914.CDS.96 or g.241914.CDS.1052

110. fatty-acid--CoA ligase (ISO16) (FACOALI16)
   ATP + CoA + Fatty acid (iso-C16:0) ⇌ AMP + fa6coa,Iso-C16:0 CoA Isohexadecanoyl-CoA + Diphosphate  (cytosol)
   Genes: g.241914.CDS.1811 or g.241914.CDS.1052 or g.241914.CDS.96

111. fatty-acid--CoA ligase (ISO17) (FACOALI17)
   ATP + CoA + Fatty acid (Iso-C17:0) ⇌ AMP + fa11coa, Iso-C17:0 CoA Isoheptadecanoyl-CoA + Diphosphate  (cytosol)
   Genes: g.241914.CDS.1052 or g.241914.CDS.96 or g.241914.CDS.1811

112. 3-hydroxyacyl-CoA dehydrogenase (acetoacetyl-CoA) (HACD1), EC 1.1.1.35
   Acetoacetyl-CoA + H+ + NADH ⇌ (S)-3-hydroxybutanoyl-CoA(4-) + NAD+  (cytosol)
   Genes: ((g.241914.CDS.458 or g.241914.CDS.452) and unknown gene) or (g.241914.CDS.452 or g.241914.CDS.458)

113. 3-hydroxyacyl-CoA dehydratase (3-hydroxybutanoyl-CoA) (ECOAH1), EC 4.2.1.150, 4.2.1.17, 4.2.1.55
   (S)-3-hydroxybutanoyl-CoA(4-) ⇌ crotonoyl-CoA(4-) + H2O  (cytosol)
   Genes: g.241914.CDS.1 or g.241914.CDS.458 or g.241914.CDS.459

114. 3-hydroxyacyl-CoA dehydrogenase (3-oxohexanoyl-CoA) (HACD2), EC 1.1.1.211, 1.1.1.35
   3-Oxohexanoyl-CoA + H+ + NADH ⇌ (S)-3-Hydroxyhexanoyl-CoA + NAD+  (cytosol)
   Genes: (unknown gene and (g.241914.CDS.452 or g.241914.CDS.458)) or (g.241914.CDS.458 or g.241914.CDS.452)

115. 3-hydroxyacyl-CoA dehydratase (3-hydroxyhexanoyl-CoA) (ECOAH2), EC 4.2.1.17, 4.2.1.74
   (S)-3-Hydroxyhexanoyl-CoA ⇌ H2O + trans-Hex-2-enoyl-CoA  (cytosol)
   Genes: unknown gene

116. 3-hydroxyacyl-CoA dehydrogenase (3-oxooctanoyl-CoA) (HACD3), EC 1.1.1.211, 1.1.1.35
   3-Oxooctanoyl-CoA + H+ + NADH ⇌ (S)-3-Hydroxyoctanoyl-CoA + NAD+  (cytosol)
   Genes: ((g.241914.CDS.458 or g.241914.CDS.452) and unknown gene) or (g.241914.CDS.452 or g.241914.CDS.458)

117. 3-hydroxyacyl-CoA dehydratase (3-hydroxyoctanoyl-CoA) (ECOAH3), EC 4.2.1.17, 4.2.1.74
   (S)-3-Hydroxyoctanoyl-CoA ⇌ H2O + trans-Oct-2-enoyl-CoA  (cytosol)
   Genes: g.241914.CDS.1 or g.241914.CDS.458 or g.241914.CDS.459

118. acyl-CoA dehydrogenase (octanoyl-CoA), reversed (ACOAD3rev)
   H+ + NADH + trans-Oct-2-enoyl-CoA → NAD+ + Octanoyl-CoA (n-C8:0CoA)  (cytosol)
   Genes: g.241914.CDS.2295

119. 3-hydroxyacyl-CoA dehydrogenase (3-oxodecanoyl-CoA) (HACD4), EC 1.1.1.211, 1.1.1.35
   3-Oxodecanoyl-CoA + H+ + NADH ⇌ (S)-3-Hydroxydecanoyl-CoA + NAD+  (cytosol)
   Genes: (unknown gene and (g.241914.CDS.452 or g.241914.CDS.458)) or (g.241914.CDS.452 or g.241914.CDS.458)

120. 3-hydroxyacyl-CoA dehydratase (3-hydroxydecanoyl-CoA) (ECOAH4), EC 4.2.1.17, 4.2.1.74
   (S)-3-Hydroxydecanoyl-CoA ⇌ trans-Dec-2-enoyl-CoA + H2O  (cytosol)
   Genes: g.241914.CDS.458 or g.241914.CDS.459 or g.241914.CDS.1

121. acyl-CoA dehydrogenase (decanoyl-CoA), reversed (ACOAD4rev)
   trans-Dec-2-enoyl-CoA + H+ + NADH → Decanoyl-CoA (n-C10:0CoA) + NAD+  (cytosol)
   Genes: g.241914.CDS.2295

122. 3-hydroxyacyl-CoA dehydrogenase (3-oxododecanoyl-CoA) (HACD5), EC 1.1.1.211, 1.1.1.35
   3-Oxododecanoyl-CoA + H+ + NADH ⇌ (S)-3-Hydroxydodecanoyl-CoA + NAD+  (cytosol)
   Genes: (unknown gene and (g.241914.CDS.458 or g.241914.CDS.452)) or (g.241914.CDS.458 or g.241914.CDS.452)

123. 3-hydroxyacyl-CoA dehydratase (3-hydroxydodecanoyl-CoA) (ECOAH5), EC 4.2.1.17, 4.2.1.74
   (S)-3-Hydroxydodecanoyl-CoA ⇌ trans-Dodec-2-enoyl-CoA + H2O  (cytosol)
   Genes: g.241914.CDS.458 or g.241914.CDS.459 or g.241914.CDS.1

124. acyl-CoA dehydrogenase (dodecanoyl-CoA), reversed (ACOAD5rev)
   trans-Dodec-2-enoyl-CoA + H+ + NADH → Dodecanoyl-CoA (n-C12:0CoA) + NAD+  (cytosol)
   Genes: g.241914.CDS.2295

125. 3-hydroxyacyl-CoA dehydrogenase (3-oxotetradecanoyl-CoA) (HACD6), EC 1.1.1.211, 1.1.1.35
   3-Oxotetradecanoyl-CoA + H+ + NADH ⇌ (S)-3-Hydroxytetradecanoyl-CoA + NAD+  (cytosol)
   Genes: ((g.241914.CDS.458 or g.241914.CDS.452) and unknown gene) or (g.241914.CDS.452 or g.241914.CDS.458)

126. 3-hydroxyacyl-CoA dehydratase (3-hydroxytetradecanoyl-CoA) (ECOAH6), EC 4.2.1.17, 4.2.1.74
   (S)-3-Hydroxytetradecanoyl-CoA ⇌ H2O + trans-Tetradec-2-enoyl-CoA  (cytosol)
   Genes: g.241914.CDS.459 or g.241914.CDS.458 or g.241914.CDS.1

127. acyl-CoA dehydrogenase (tetradecanoyl-CoA), reversed (ACOAD6rev)
   H+ + NADH + trans-Tetradec-2-enoyl-CoA → NAD+ + Tetradecanoyl-CoA (n-C14:0CoA)  (cytosol)
   Genes: g.241914.CDS.2295

128. 3-hydroxyacyl-CoA dehydrogenase (3-oxohexadecanoyl-CoA) (HACD7), EC 1.1.1.211, 1.1.1.35
   3-oxopalmitoyl-CoA(4-) + H+ + NADH ⇌ (S)-3-Hydroxyhexadecanoyl-CoA + NAD+  (cytosol)
   Genes: (unknown gene and (g.241914.CDS.452 or g.241914.CDS.458)) or (g.241914.CDS.452 or g.241914.CDS.458)

129. 3-hydroxyacyl-CoA dehydratase (3-hydroxyhexadecanoyl-CoA) (ECOAH7), EC 4.2.1.17, 4.2.1.74
   (S)-3-Hydroxyhexadecanoyl-CoA ⇌ H2O + trans-Hexadec-2-enoyl-CoA  (cytosol)
   Genes: g.241914.CDS.458 or g.241914.CDS.459 or g.241914.CDS.1

130. acyl-CoA dehydrogenase (hexadecanoyl-CoA), irreversible (ACOAD7i)
   H+ + trans-Hexadec-2-enoyl-CoA + NADH → NAD+ + Palmitoyl-CoA (n-C16:0CoA)  (cytosol)
   Genes: g.241914.CDS.2295

131. 3-hydroxyadipyl-CoA dehydrogenase (NADH) (HADPCOADH3), EC 1.1.1.157, 1.1.1.35
   (3S)-3-Hydroxyadipyl-CoA + NAD+ → H+ + NADH + 3-Oxoadipyl-CoA  (cytosol)
   Genes: (unknown gene and (g.241914.CDS.458 or g.241914.CDS.452)) or (g.241914.CDS.458 or g.241914.CDS.452)